Arginine and proline metabolism in an organism or community that the file does not name
Subsystem of Model Exported from COBRA Toolbox (emilpaulitz/PCM), a genome-scale metabolic model of an organism or community that the file does not name. It holds 44 reactions and 17 genes.

reaction | equation | compartment | EC | gene rule | PMID
CBP synthase | H2O, water + 2 Adenosine 5-triphosphate + Glutamine + Bicarbonate => 2 Adenosine 5-diphosphate + Orthophosphate + Glutamate + 2 H+, proton + Carbamoyl phosphate | chloroplast | 6.3.5.5 | ATCol_0_1G36130 and ATCol_0_3G35660 | -
ATP:N-acetyl-L-glutamate 5-phosphotransferase (reversible) | Adenosine 5-diphosphate + N-Acetyl-L-glutamate 5-phosphate => Adenosine 5-triphosphate + H+, proton + N-Acetyl-L-glutamate | chloroplast | 2.7.2.8 | ATCol_0_3G51270 | -
carbon-dioxide:ammonia ligase (ADP-forming,carbamate-phosphorylating) | H2O, water + 2 Adenosine 5-triphosphate + CO2, carbon dioxide + Ammonia => 2 Adenosine 5-diphosphate + Orthophosphate + 3 H+, proton + Carbamoyl phosphate | chloroplast | - | ATCol_0_1G36130 | -
N-(omega)-Hydroxyarginine,NADPH:oxygen oxidoreductase (nitric-oxide-forming) | NADPH + 2 O2, oxygen + H+, proton + 2 N(omega)-Hydroxyarginine => 2 H2O, water + NADP+ + 2 L-Citrulline + 2 Nitric oxide | chloroplast | - | ATCol_0_3G41950 | -
L-glutamate:NAD+ oxidoreductase (deaminating) | H2O, water + Glutamate + NAD+ => NADH + alpha-Ketoglutarate, 2-Oxoglutarate + H+, proton + Ammonia | chloroplast | - | ATCol_0_5G51060 | -
L-glutamate:NAD+ oxidoreductase (deaminating) (reversible) | NADH + alpha-Ketoglutarate, 2-Oxoglutarate + H+, proton + Ammonia => H2O, water + Glutamate + NAD+ | chloroplast | - | ATCol_0_5G51060 | -
L-glutamine amidohydrolase | H2O, water + Glutamine => Glutamate + Ammonia | chloroplast | 1.4.7.1, 2.6.1.85, 6.3.4.2, 6.3.5.5 | ATCol_0_2G33890 | -
acetyl-CoA:L-glutamate N-acetyltransferase | [FA0705] CoA 2:0 [Acetyl coenzyme A] + Glutamate + H+, proton => N-Acetyl-L-glutamate + CoA | chloroplast | - | ATCol_0_4G48570 | -
acetyl-CoA:L-glutamate N-acetyltransferase (reversible) | N-Acetyl-L-glutamate + CoA => [FA0705] CoA 2:0 [Acetyl coenzyme A] + Glutamate + H+, proton | chloroplast | - | ATCol_0_4G48570 | -
L-Aspartate:2-oxoglutarate aminotransferase (reversible) | Glutamate + Oxaloacetate => alpha-Ketoglutarate, 2-Oxoglutarate + Aspartate | chloroplast | 2.6.1.1 | ATCol_0_2G27900 | -
L-Aspartate:2-oxoglutarate aminotransferase | alpha-Ketoglutarate, 2-Oxoglutarate + Aspartate => Glutamate + Oxaloacetate | chloroplast | 2.6.1.1 | ATCol_0_2G27900 | -
L-Aspartate:2-oxoglutarate aminotransferase (reversible) | Glutamate + Oxaloacetate => alpha-Ketoglutarate, 2-Oxoglutarate + Aspartate | chloroplast | 2.6.1.1 | ATCol_0_4G43050 | -
L-Aspartate:2-oxoglutarate aminotransferase | alpha-Ketoglutarate, 2-Oxoglutarate + Aspartate => Glutamate + Oxaloacetate | chloroplast | 2.6.1.1 | ATCol_0_4G43050 | -
L-ornithine:2-oxo-acid aminotransferase (reversible) | Glutamate + L-glutamic => alpha-Ketoglutarate, 2-Oxoglutarate + L-Ornithine + H+, proton | chloroplast | - | - | -
L-ornithine:2-oxo-acid aminotransferase | alpha-Ketoglutarate, 2-Oxoglutarate + L-Ornithine + H+, proton => Glutamate + L-glutamic | chloroplast | - | - | -
N2-Acetyl-L-ornithine:L-glutamate N-acetyltransferase | Glutamate + H+, proton + N-Acetylornithine => L-Ornithine + N-Acetyl-L-glutamate | chloroplast | 2.3.1.35 | - | -
Carbamoyl-phosphate:L-ornithine carbamoyltransferase | L-Ornithine + Carbamoyl phosphate => Orthophosphate + L-Citrulline | chloroplast | 2.1.3.3 | ATCol_0_1G66160 | -
Carbamoyl-phosphate:L-ornithine carbamoyltransferase (reversible) | Orthophosphate + L-Citrulline => L-Ornithine + Carbamoyl phosphate | chloroplast | 2.1.3.3 | ATCol_0_1G66160 | -
L-Citrulline:L-aspartate ligase (AMP-forming) | Adenosine 5-triphosphate + Aspartate + L-Citrulline => Adenosine 5-monophosphate + Diphosphate, Pyrophosphate + N-(L-Arginino)succinate | chloroplast | 6.3.4.5 | ATCol_0_4G36200 | -
2-(Nomega-L-arginino)succinate arginine-lyase (fumarate-forming) | N-(L-Arginino)succinate => L-Arginine + 2 H+, proton + Fumarate | chloroplast | 4.3.2.1 | ATCol_0_5G18740 | -
L-arginine,NADPH:oxygen oxidoreductase (nitric-oxide-forming) | 3 NADPH + 4 O2, oxygen + 2 L-Arginine + 3 H+, proton => 4 H2O, water + 3 NADP+ + 2 L-Citrulline + 2 Nitric oxide | chloroplast | - | ATCol_0_3G41950 | -
L-glutamine amidohydrolase | H2O, water + Glutamine => Glutamate + Ammonia | chloroplast | 1.4.7.1, 2.6.1.85, 6.3.4.2, 6.3.5.5 | ATCol_0_2G45610 | -
N2-Acetyl-L-ornithine:2-oxoglutarate aminotransferase (reversible) | Glutamate + N-Acetyl-L-glutamate 5-semialdehyde => alpha-Ketoglutarate, 2-Oxoglutarate + H+, proton + N-Acetylornithine | chloroplast | 2.6.1.11 | ATCol_0_1G71000 | -
N2-Acetyl-L-ornithine:2-oxoglutarate aminotransferase | alpha-Ketoglutarate, 2-Oxoglutarate + H+, proton + N-Acetylornithine => Glutamate + N-Acetyl-L-glutamate 5-semialdehyde | chloroplast | 2.6.1.11 | ATCol_0_1G71000 | -
L-erythro-4-hydroxyglutamate:2-oxoglutarate aminotransferase (reversible) | Glutamate + (4R)-4-Hydroxy-2-oxoglutarate => alpha-Ketoglutarate, 2-Oxoglutarate + H+, proton + L-erythro-4-Hydroxyglutamate | chloroplast | - | ATCol_0_2G27900 | -
L-erythro-4-hydroxyglutamate:2-oxoglutarate aminotransferase | alpha-Ketoglutarate, 2-Oxoglutarate + H+, proton + L-erythro-4-Hydroxyglutamate => Glutamate + (4R)-4-Hydroxy-2-oxoglutarate | chloroplast | - | ATCol_0_2G27900 | -
L-erythro-4-hydroxyglutamate:2-oxoglutarate aminotransferase (reversible) | Glutamate + (4R)-4-Hydroxy-2-oxoglutarate => alpha-Ketoglutarate, 2-Oxoglutarate + H+, proton + L-erythro-4-Hydroxyglutamate | chloroplast | - | ATCol_0_4G43050 | -
L-erythro-4-hydroxyglutamate:2-oxoglutarate aminotransferase | alpha-Ketoglutarate, 2-Oxoglutarate + H+, proton + L-erythro-4-Hydroxyglutamate => Glutamate + (4R)-4-Hydroxy-2-oxoglutarate | chloroplast | - | ATCol_0_4G43050 | -
4-hydroxy-2-oxoglutarate glyoxylate-lyase (pyruvate-forming) | (4R)-4-Hydroxy-2-oxoglutarate => Pyruvate + Glyoxylate + H+, proton | chloroplast | - | - | -
L-arginine:pyruvate aminotransferase | Pyruvate + L-Arginine + H+, proton => L-Alanine + 5-Guanidino-2-oxopentanoate | chloroplast | - | ATCol_0_2G24700 | -
L-arginine,NADPH:oxygen oxidoreductase (N-(omega)-hydroxyarginine-forming) | NADPH + O2, oxygen + L-Arginine + H+, proton => H2O, water + NADP+ + N(omega)-Hydroxyarginine | chloroplast | - | ATCol_0_3G41950 | -
L-glutamine amidohydrolase | H2O, water + Glutamine => Glutamate + Ammonia | chloroplast | 1.4.7.1, 2.6.1.85, 6.3.4.2, 6.3.5.5 | ATCol_0_5G12860 | -
L-glutamine amidohydrolase | H2O, water + Glutamine => Glutamate + Ammonia | chloroplast | 1.4.7.1, 2.6.1.85, 6.3.4.2, 6.3.5.5 | ATCol_0_5G51060 | -
N2-acetyl-L-ornithine amidohydrolase | H2O, water + N-Acetylornithine => Acetate + L-Ornithine + H+, proton | chloroplast | - | - | -
2-(Nomega-L-arginino)succinate arginine-lyase (fumarate-forming) (reversible) | L-Arginine + 2 H+, proton + Fumarate => N-(L-Arginino)succinate | chloroplast | 4.3.2.1 | ATCol_0_5G18740 | -
L-proline:NADP+ 5-oxidoreductase (reversible) | NADPH + 2 H+, proton + (S)-1-pyrroline-5-carboxylate => NADP+ + L-Proline | chloroplast | 1.5.1.2 | - | -
L-proline:NADP+ 5-oxidoreductase | NADP+ + L-Proline => NADPH + 2 H+, proton + (S)-1-pyrroline-5-carboxylate | chloroplast | 1.5.1.2 | - | -
ATP:N-acetyl-L-glutamate 5-phosphotransferase | Adenosine 5-triphosphate + H+, proton + N-Acetyl-L-glutamate => Adenosine 5-diphosphate + N-Acetyl-L-glutamate 5-phosphate | chloroplast | 2.7.2.8 | ATCol_0_3G51270 | -
N-acetyl-L-glutamate-5-semialdehyde:NADP+ 5-oxidoreductase (phosphrylating) (reversible) | NADPH + N-Acetyl-L-glutamate 5-phosphate => NADP+ + Orthophosphate + H+, proton + N-Acetyl-L-glutamate 5-semialdehyde | chloroplast | 1.2.1.38 | ATCol_0_2G25780 | -
4-guanidinobutanamide amidohydrolase | H2O, water + H+, proton + 4-Guanidinobutanamide => 4-Guanidinobutanoate + Ammonia | chloroplast | - | - | -
(spontaneous) (reversible) | H2O, water + H+, proton + (S)-1-pyrroline-5-carboxylate => L-glutamic | chloroplast | - | - | -
(spontaneous) | L-glutamic => H2O, water + H+, proton + (S)-1-pyrroline-5-carboxylate | chloroplast | - | - | -
4-(gamma-L-glutamylamino)butanoate amidohydrolase | H2O, water + 4-(L-gamma-Glutamylamino)butanoate => Glutamate + H+, proton + 4-Aminobutanoate | chloroplast | - | - | -
N-acetyl-L-glutamate-5-semialdehyde:NADP+ 5-oxidoreductase (phosphrylating) | NADP+ + Orthophosphate + H+, proton + N-Acetyl-L-glutamate 5-semialdehyde => NADPH + N-Acetyl-L-glutamate 5-phosphate | chloroplast | 1.2.1.38 | ATCol_0_2G25780 | -

Genes: ATCol_0_1G36130, ATCol_0_3G35660, ATCol_0_3G41950, ATCol_0_5G51060, ATCol_0_2G33890, ATCol_0_2G45610, ATCol_0_5G12860, ATCol_0_4G48570, ATCol_0_2G27900, ATCol_0_4G43050, ATCol_0_5G18740, ATCol_0_1G66160, ATCol_0_4G36200, ATCol_0_1G71000, ATCol_0_3G51270, ATCol_0_2G25780, ATCol_0_2G24700